Menaquinone and Phylloquinone Biosynthesis in Porphyromonas gingivalis W83
Subsystem of Porphyromonas_gingivalis_W83_SEED_model (yw595/SEED), a genome-scale metabolic model of Porphyromonas gingivalis W83. It holds 6 reactions and 6 genes.

1. 2-succinyl-5-enolpyruvyl-6-hydroxy-3-cyclohexene-1-carboxylate (rxn11702), EC 2.2.1.9
   2-Oxoglutarate + H+ + Isochorismate → CO2 + 2-Succinyl-5-enolpyruvyl-6-hydroxy-3-cyclohexene-1-carboxylate  (cytosol)
   Genes: peg.1306

2. rxn04673, EC 2.5.1.-
   1-4-Dihydroxy-2-naphthoate + Phytyl diphosphate → CO2 + PPi + H+ + Demethylphylloquinone  (cytosol)
   Genes: peg.1876

3. rxn04674, EC 2.1.1.-
   S-Adenosyl-L-methionine + Demethylphylloquinone → S-Adenosyl-homocysteine + H+ + Vitamin K1  (cytosol)
   Genes: peg.845

4. O-succinylbenzoate-CoA synthase (rxn02832), EC 4.2.1.-
   SHCHC → H2O + Succinylbenzoate  (cytosol)
   Genes: peg.1304

5. O-Succinylbenzoate:CoA ligase (AMP-forming) (rxn02831), EC 6.2.1.26
   ATP + CoA + H+ + Succinylbenzoate → PPi + AMP + Succinylbenzoyl-CoA  (cytosol)
   Genes: peg.1303

6. rxn05024, EC 4.1.3.36
   H+ + Succinylbenzoyl-CoA → H2O + 1,4-Dihydroxy-2-naphthoyl-CoA  (cytosol)
   Genes: peg.1305

Genes: peg.1306, peg.1305, peg.1876, peg.1303, peg.845, peg.1304